One subsystem of Roseibacterium-elongatum (paromita98/RECONSTRUCTION-OF-GENOME-SCALE-METABOLIC-MODEL), a genome-scale metabolic model of Roseicyclus elongatus: 8 reactions.

1. 3alpha-Hydroxy-5beta-cholanate:NAD+ oxidoreductase, EC 1.1.1.52
   NAD + Lithocholate ⇌ H+ + NADH + 3-Oxo-5beta-cholanate  (cytosol)

2. lithocholate dehydrogenase, EC 1.1.1.392
   NADP + Lithocholate ⇌ H+ + NADPH + 3-Oxo-5beta-cholanate  (cytosol)

3. 3beta-hydroxycholanate 3-dehydrogenase (NAD+) forming isoLCA, EC 1.1.1.391
   NAD + Isolithocholate ⇌ H+ + NADH + 3-Oxo-5beta-cholanate  (cytosol)

4. 3beta-hydroxycholanate 3-dehydrogenase (NADP+) forming isoLCA, EC 1.1.1.393
   NADP + Isolithocholate ⇌ H+ + NADPH + 3-Oxo-5beta-cholanate  (cytosol)

5. 3beta-hydroxycholanate 3-dehydrogenase (NAD+) forming isoDCA
   NAD + 3beta,12alpha-dihydroxy-5beta-cholan-24-oate ⇌ H+ + NADH + (5beta,12alpha)-12-hydroxy-3-oxocholan-24-oate  (cytosol)

6. 3alpha-hydroxycholanate dehydrogenase (NADP+) utilizing DCA, EC 1.1.1.392
   NADP + Deoxycholate ⇌ H+ + NADPH + (5beta,12alpha)-12-hydroxy-3-oxocholan-24-oate  (cytosol)

7. 3alpha-hydroxycholanate dehydrogenase (NAD+) utilizing DCA, EC 1.1.1.52
   NAD + Deoxycholate ⇌ H+ + NADH + (5beta,12alpha)-12-hydroxy-3-oxocholan-24-oate  (cytosol)

8. 3beta-hydroxycholanate 3-dehydrogenase (NADP+) forming isoDCA, EC 1.1.1.393
   NADP + 3beta,12alpha-dihydroxy-5beta-cholan-24-oate ⇌ H+ + NADPH + (5beta,12alpha)-12-hydroxy-3-oxocholan-24-oate  (cytosol)

Subsystem: ISOBILE-BIOSYN